model_Cparapsilosis_Clean (Jeong-Ih-Shin/polymicrobial-otitis-gem): Amino sugar and nucleotide sugar metabolism
Organism: an organism or community that the file does not name
25 reactions and 23 genes.

1. L-Glutamine + D-Fructose 6-phosphate => L-Glutamate + D-Glucosamine 6-phosphate, EC 2.6.1.16
   C00064_L-Glutamine + C00085_D-Fructose 6-phosphate -> C00352_D-Glucosamine 6-phosphate + C00025_L-Glutamate  (cytoplasmic)
   Genes: CPAR2_405140

2. Acetyl-CoA + D-Glucosamine 6-phosphate => CoA + N-Acetyl-D-glucosamine 6-phosphate, EC 2.3.1.4
   C00024_Acetyl-CoA + C00352_D-Glucosamine 6-phosphate -> C00357_N-Acetyl-D-glucosamine 6-phosphate + C00010_CoA  (cytoplasmic)
   Genes: CPAR2_211290

3. N-Acetyl-D-glucosamine 6-phosphate + H2O => D-Glucosamine 6-phosphate + Acetate, EC 3.5.1.25
   C00357_N-Acetyl-D-glucosamine 6-phosphate + C00001 -> C00352_D-Glucosamine 6-phosphate + C00033_Acetate  (cytoplasmic)
   Genes: CPAR2_700100

4. ATP + N-Acetyl-D-glucosamine <=> ADP + N-Acetyl-D-glucosamine 6-phosphate, EC 2.7.1.59
   C00002_ATP + C00140_N-Acetyl-D-glucosamine <-> C00008_ADP + C00357_N-Acetyl-D-glucosamine 6-phosphate  (cytoplasmic)
   Genes: CPAR2_700080

5. ATP + D-Mannose <=> ADP + D-Mannose 6-phosphate, EC 2.7.1.1, 2.7.1.7
   C00002_ATP + C00159_D-Mannose <-> C00008_ADP + C00275_D-Mannose 6-phosphate  (cytoplasmic)
   Genes: CPAR2_206020 or CPAR2_700080 or CPAR2_204260

6. ATP + beta-D-Fructose <=> ADP + beta-D-Fructose 6-phosphate, EC 2.7.1.1, 2.7.1.4
   C02336_beta-D-Fructose + C00002_ATP <-> C00008_ADP + C05345_beta-D-Fructose 6-phosphate  (cytoplasmic)
   Genes: CPAR2_700080 or CPAR2_204260 or CPAR2_206020

7. ATP + alpha-D-Galactose <=> ADP + alpha-D-Galactose 1-phosphate, EC 2.7.1.6
   C00002_ATP + C00984_alpha-D-Galactose <-> C00008_ADP + C00446_alpha-D-Galactose 1-phosphate  (cytoplasmic)
   Genes: CPAR2_106130

8. UDP-glucose + alpha-D-Galactose 1-phosphate <=> D-Glucose 1-phosphate + UDP-alpha-D-galactose, EC 2.7.7.12
   C00446_alpha-D-Galactose 1-phosphate + C00029_UDP-glucose <-> C00052_UDP-alpha-D-galactose + C00103_D-Glucose 1-phosphate  (cytoplasmic)
   Genes: CPAR2_106170

9. UDP-glucose <=> UDP-alpha-D-galactose, EC 5.1.3.2
   C00029_UDP-glucose <-> C00052_UDP-alpha-D-galactose  (cytoplasmic)
   Genes: CPAR2_106140

10. UTP + D-Glucose 1-phosphate <=> Diphosphate + UDP-glucose, EC 2.7.7.64, 2.7.7.9
   C00075_UTP + C00103_D-Glucose 1-phosphate <-> C00029_UDP-glucose + C00013_Diphosphate  (cytoplasmic)
   Genes: CPAR2_203830

11. UTP + N-Acetyl-alpha-D-glucosamine 1-phosphate <=> Diphosphate + UDP-N-acetyl-alpha-D-glucosamine, EC 2.7.7.23
   C00075_UTP + C04501_N-Acetyl-alpha-D-glucosamine 1-phosphate <-> C00043_UDP-N-acetyl-alpha-D-glucosamine + C00013_Diphosphate  (cytoplasmic)
   Genes: CPAR2_101180

12. GTP + D-Mannose 1-phosphate <=> Diphosphate + GDP-mannose, EC 2.7.7.13
   C00636_D-Mannose 1-phosphate + C00044_GTP <-> C00096_GDP-mannose + C00013_Diphosphate  (cytoplasmic)
   Genes: CPAR2_807880

13. UDP-N-acetyl-alpha-D-glucosamine => UDP + Chitin (monomer), EC 2.4.1.16
   C00043_UDP-N-acetyl-alpha-D-glucosamine -> M8410_Chitin (monomer) + C00015_UDP  (cytoplasmic)
   Genes: CPAR2_805640

14. UDP-N-acetyl-alpha-D-glucosamine <=> UDP-N-acetyl-D-galactosamine, EC 5.1.3.2, 5.1.3.7
   C00043_UDP-N-acetyl-alpha-D-glucosamine <-> C00203_UDP-N-acetyl-D-galactosamine  (cytoplasmic)
   Genes: CPAR2_106140

15. D-Glucose 1-phosphate <=> alpha-D-Glucose 6-phosphate, EC 5.4.2.2, 5.4.2.5
   C00103_D-Glucose 1-phosphate <-> C00668_alpha-D-Glucose 6-phosphate  (cytoplasmic)
   Genes: CPAR2_807930 or CPAR2_800220

16. alpha-D-Glucose 6-phosphate <=> beta-D-Fructose 6-phosphate, EC 5.3.1.9
   C00668_alpha-D-Glucose 6-phosphate <-> C05345_beta-D-Fructose 6-phosphate  (cytoplasmic)
   Genes: CPAR2_204880

17. D-Mannose 6-phosphate <=> beta-D-Fructose 6-phosphate, EC 5.3.1.8
   C00275_D-Mannose 6-phosphate <-> C05345_beta-D-Fructose 6-phosphate  (cytoplasmic)
   Genes: CPAR2_406050

18. D-Mannose 6-phosphate <=> D-Mannose 1-phosphate, EC 5.4.2.8
   C00275_D-Mannose 6-phosphate <-> C00636_D-Mannose 1-phosphate  (cytoplasmic)
   Genes: CPAR2_106460

19. N-Acetyl-D-glucosamine 6-phosphate <=> N-Acetyl-alpha-D-glucosamine 1-phosphate, EC 5.4.2.3
   C00357_N-Acetyl-D-glucosamine 6-phosphate <-> C04501_N-Acetyl-alpha-D-glucosamine 1-phosphate  (cytoplasmic)
   Genes: CPAR2_201630

20. Chitobiose + H2O => 2 N-Acetyl-D-glucosamine, EC 3.1.1.67
   C01674_Chitobiose + C00001 -> 2 C00140_N-Acetyl-D-glucosamine  (cytoplasmic)

21. ATP + D-Glucosamine => ADP + D-Glucosamine 6-phosphate, EC 2.7.1.1, 2.7.1.8
   C00002_ATP + C00329_D-Glucosamine -> C00008_ADP + C00352_D-Glucosamine 6-phosphate  (cytoplasmic)
   Genes: CPAR2_700080 or CPAR2_206020 or CPAR2_204260

22. D-Mannose 6-phosphate <=> beta-D-Fructose 6-phosphate, EC 5.3.1.8
   C00275_D-Mannose 6-phosphate <-> C05345_beta-D-Fructose 6-phosphate  (mitochondria)
   Genes: CPAR2_406050

23. NADH + 2 Ferricytochrome b5 <=> NAD+ + 2 Ferrocytochrome b5 + H+, EC 1.6.2.2
   2 C00996_Ferricytochrome b5 + C00004_NADH <-> C00003_NAD+ + 2 C00999_Ferrocytochrome b5 + C00080_H+  (mitochondria)
   Genes: CPAR2_601800 or CPAR2_500950 or CPAR2_701440 or CPAR2_106840

24. NADH + 2 Ferricytochrome b5 <=> NAD+ + 2 Ferrocytochrome b5 + H+, EC 1.6.2.2
   C00004_NADH + 2 C00996_Ferricytochrome b5 <-> C00003_NAD+ + C00080_H+ + 2 C00999_Ferrocytochrome b5  (cytoplasmic)
   Genes: CPAR2_701440 or CPAR2_601800 or CPAR2_106840 or CPAR2_500950

25. ATP + alpha-D-Glucose => ADP + alpha-D-Glucose 6-phosphate, EC 2.7.1.2, 2.7.1.1
   C00267_alpha-D-Glucose + C00002_ATP -> C00008_ADP + C00668_alpha-D-Glucose 6-phosphate  (cytoplasmic)
   Genes: CPAR2_204260 or CPAR2_700080 or CPAR2_206020

Genes: CPAR2_405140, CPAR2_700100, CPAR2_106460, CPAR2_106170, CPAR2_700080, CPAR2_206020, CPAR2_204260, CPAR2_201630, CPAR2_211290, CPAR2_203830, CPAR2_406050, CPAR2_807930, CPAR2_800220, CPAR2_106140, CPAR2_805640, CPAR2_204880, CPAR2_106130, CPAR2_601800, CPAR2_500950, CPAR2_701440, CPAR2_106840, CPAR2_101180, CPAR2_807880